A KEGG organism pathway
Organism: Synechocystis sp. PCC 6803 GT-S (Prokaryotes > Bacteria > Cyanobacteriota > Synechocystis)
The steps and any description are KEGG's general ones. This genome's genes are matched to them by orthology.

Genes:
  lim (SYNGTS_0391): lipophilic protein [K02851; EC 2.7.8.33, 2.7.8.35]

Name of this pathway: O-Antigen repeat unit biosynthesis - Synechocystis sp. PCC 6803 GT-S
KEGG pathway syy00542
Class: Metabolism > Glycan biosynthesis and metabolism

O-antigen is a repetitive glycan polymer synthesized as the most variable part in the lipopolysaccharide (LPS) biosynthesis (map00541). Structural diversity of O-antigen repeat units results from genetic diversity as summarized here for completely sequenced Escherichia coli genomes, many of which are for pathogenic strains.
